Pentose phosphate pathway in Candidatus Gastranaerophilales bacterium HUM_14
Subsystem of 1916227.0 (lanl/friendlyNets), a genome-scale metabolic model of Candidatus Gastranaerophilales bacterium HUM_14. It holds 7 reactions and 7 genes.
The model file names no subsystems; reactions are grouped by the subsystem or pathway that their identifiers have in BiGG, VMH, KEGG or MetaCyc, so a group may be only a fragment of its pathway.

1. 2-Deoxy-D-ribose 1-phosphate 1,5-phosphomutase (rxn01986_c0), EC 5.4.2.7
   deoxyribose-1-phosphate <-> deoxyribose-5-phosphate  (cytosol)
   Genes: DAB07312.1

2. 2-deoxy-D-ribose-5-phosphate acetaldehyde-lyase (D-glyceraldehyde-3-phosphate-forming) (rxn00784_c0), EC 4.1.2.4
   deoxyribose-5-phosphate <-> Acetaldehyde + Glyceraldehyde3-phosphate  (cytosol)
   Genes: DAB06505.1

3. Sedoheptulose-7-phosphate:D-glyceraldehyde-3-phosphate glycolaldehyde transferase (rxn01200_c0), EC 2.2.1.1
   Sedoheptulose7-phosphate + Glyceraldehyde3-phosphate <-> ribose-5-phosphate + D-Xylulose5-phosphate  (cytosol)
   Genes: DAB05157.1 or DAB05589.1

4. D-ribose-5-phosphate aldose-ketose-isomerase (rxn00777_c0), EC 5.3.1.6
   ribose-5-phosphate <-> D-Ribulose5-phosphate  (cytosol)
   Genes: DAB08060.1

5. D-Ribulose-5-phosphate 3-epimerase (rxn01116_c0), EC 5.1.3.1
   D-Ribulose5-phosphate <-> D-Xylulose5-phosphate  (cytosol)
   Genes: DAB08031.1

6. ATP:D-ribose-5-phosphate diphosphotransferase (rxn00770_c0), EC 2.7.6.1
   ATP + ribose-5-phosphate <-> AMP + H+ + PRPP  (cytosol)
   Genes: DAB05436.1

7. D-Ribose 1,5-phosphomutase (rxn00778_c0), EC 5.4.2.2, 5.4.2.7
   Ribose 1-phosphate <-> ribose-5-phosphate  (cytosol)
   Genes: DAB07312.1